Chlorocyclohexane and chlorobenzene degradation in Staphylococcus caprae
Subsystem of 29380.14 (emmamglass/ProbioticsAndWomensHealth), a genome-scale metabolic model of Staphylococcus caprae. It holds 7 reactions and 5 genes.
The model file names no subsystems; reactions are grouped by the subsystem or pathway that their identifiers have in BiGG, VMH, KEGG or MetaCyc, so a group may be only a fragment of its pathway.
The model names genes by KEGG entries, such as llu:AKJ09_01258. These are probably homologs, not this organism's own genes.

- trans-4-Carboxymethylenebut-2-en-4-olide + H2O <-> Maleylacetate + H+ in the cytosol. 4-carboxymethylenebut-2-en-4-olide lactonohydrolase (EC 3.1.1.45), encoded by llu:AKJ09_01258.
- 4-Carboxymethylenebut-2-en-4-olide + H2O <-> H+ + Maleylacetate in the cytosol. 4-Carboxymethylenebut-2-en-4-olide lactonohydrolase (EC 3.1.1.45), encoded by llu:AKJ09_01258.
- 2,5-Dichloro-carboxymethylenebut-2-en-4-olide + H2O -> 2,5-Dichloro-4-oxohex-2-enedioate + H+ in the cytosol. 4-carboxymethylenebut-2-en-4-olide lactonohydrolase (EC 3.1.1.45), encoded by llu:AKJ09_01258.
- 2,3,5-Trichlorodienelactone + H2O -> 2,3,5-Trichloromaleylacetate + H+ in the cytosol. 2,3,5-trichlorodienelactone lactonohydrolase (EC 3.1.1.45), encoded by llu:AKJ09_01258.
- Protoanemonin + H2O <-> cis-Acetylacrylate + H+ in the cytosol. Protoanemonin lactonohydrolase (EC 3.1.1.45), encoded by llu:AKJ09_01258.
- H2O + Chloroacetic acid <-> Cl- + H+ + Glycolate in the cytosol. Chloroacetic acid halidohydrolase (EC 3.8.1.2, 3.8.1.3), encoded by tba:TERMP_01225 or lfu:HR49_09695.
- 4-Chlorocatechol + O2 -> 5-Chloro-2-hydroxymuconic semialdehyde + H+ in the cytosol. rxn03706 (EC 1.13.11.2), encoded by scar:DWB96_02240 or scar:DWB96_08425.

Genes: llu:AKJ09_01258, tba:TERMP_01225, lfu:HR49_09695, scar:DWB96_02240, scar:DWB96_08425